Path2Models BMID000000141067: Propanoate metabolism
Organism: Actinoplanes missouriensis (strain ATCC 14538 / DSM 43046 / CBS 188.64 / JCM 3121 / NCIMB 12654 / NBRC 102363 / 431)
21 reactions and 37 genes.
The model assigns no subsystems; reactions are grouped by the KEGG pathway of their KEGG reaction, so a group may be only a fragment of its pathway. Arrows are two-way because the pipeline did not curate directions.

reaction | equation | compartment | EC | gene rule | PMID
MNXR341_i: Acetyl-CoA:acetyl-CoA C-acetyltransferase | CoA + acetoacetyl-CoA(4-) ⇌ 2 acetyl-CoA(4-) | intracellular | 2.3.1.16, 2.3.1.9 | AMIS_19320 or AMIS_19400 or AMIS_21660 or AMIS_31070 or AMIS_42110 or AMIS_56270 or AMIS_60610 or AMIS_71680 or AMIS_7750 | -
MNXR3607_i: 3-Oxopropanoate:NAD+ oxidoreductase (decarboxylating, CoA-acetylating) | CoA + 3-oxopropanoate + NAD(+) ⇌ NADH(2-) + CO(2) + acetyl-CoA(4-) | intracellular | 1.2.1.-, 1.2.1.18, 1.2.1.27 | AMIS_37580 or AMIS_48600 | -
MNXR5704_i: 3-Oxopropanoate:NADP+ oxidoreductase (decarboxylating, CoA-acetylating) | CO(2) + acetyl-CoA(4-) + NADPH ⇌ CoA + 3-oxopropanoate + NADP(+) | intracellular | 1.2.1.-, 1.2.1.18 | AMIS_37580 or AMIS_48600 | -
MNXR32735_i: beta-alanine:2-oxoglutarate aminotransferase | 3-oxopropanoate + L-glutamate ⇌ beta-alanine zwitterion + 2-oxoglutarate | intracellular | 2.6.1.19, 2.6.1.55 | AMIS_37590 or AMIS_23980 or AMIS_54840 | -
MNXR738_i: L-Alanine:3-oxopropanoate aminotransferase | 3-oxopropanoate + L-alanine zwitterion ⇌ beta-alanine zwitterion + pyruvate | intracellular | 2.6.1.18 | AMIS_23980 or AMIS_37590 or AMIS_54840 | -
MNXR3442_i: (2S,3R)-3-hydroxybutane-1,2,3-tricarboxylate pyruvate-lyase (succinate-forming) | pyruvate + succinate(2-) ⇌ (2S,3R)-3-hydroxybutane-1,2,3-tricarboxylate | intracellular | 4.1.3.30 | AMIS_57190 | -
MNXR8994_i: 3-oxopropanoate:NADP+ oxidoreductase (CoA-malonylating) | H(+) + malonyl-CoA(5-) + NADPH ⇌ CoA + 3-oxopropanoate + NADP(+) | intracellular | 1.2.1.-, 1.2.1.18, 1.2.1.75 | AMIS_37580 or AMIS_48600 | -
MNXR358_i: Acetyl-CoA:carbon-dioxide ligase (ADP-forming) | H(+) + malonyl-CoA(5-) + ADP + phosphate ⇌ acetyl-CoA(4-) + ATP + bicarbonate | intracellular | 6.4.1.2 | AMIS_250 or AMIS_74520 | -
MNXR4384_i: Propanoyl-CoA:carbon-dioxide ligase (ADP-forming) | H(+) + (S)-methylmalonyl-CoA(5-) + ADP + phosphate ⇌ ATP + bicarbonate + propionyl-CoA(4-) | intracellular | 6.4.1.3 | AMIS_74440 or AMIS_78200 | -
MNXR3609_i: (S)-Methylmalonate semialdehyde:NAD+ oxidoreductase (CoA-propanoylating) | CoA + NAD(+) + (S)-methylmalonate semialdehyde ⇌ NADH(2-) + CO(2) + propionyl-CoA(4-) | intracellular | 1.2.1.27 | AMIS_37580 or AMIS_48600 | -
MNXR15324_i: 3-Oxopropanoate:NAD+ oxidoreductase (decarboxylating, CoA-acetylating) | H(+) + NADH(2-) + (R)-methylmalonyl-CoA(5-) ⇌ CoA + NAD(+) + (S)-methylmalonate semialdehyde | intracellular | 1.2.1.18 | AMIS_37580 or AMIS_48600 | -
MNXR4501_i: propanoyl-CoA:phosphate propanoyltransferase | CoA + propanoyl phosphate ⇌ propionyl-CoA(4-) + phosphate | intracellular | 2.3.1.8, 2.3.1.n10 | AMIS_72800 | -
MNXR3938_i: propanoyl-CoA:formate C-propanoyltransferase | formate + propionyl-CoA(4-) ⇌ CoA + 2-oxobutanoate | intracellular | 2.3.1.54 | AMIS_58960 | -
MNXR5630_i: Propionyladenylate:CoA propionyltransferase | H(+) + AMP + propionyl-CoA(4-) ⇌ CoA + propanoyl-AMP(1-) | intracellular | 6.2.1.1, 6.2.1.17 | AMIS_38010 or AMIS_25560 or AMIS_3110 | -
MNXR5887_i: ATP:propanoate adenylyltransferase | H(+) + ATP + propionate ⇌ diphosphate(3-) + propanoyl-AMP(1-) | intracellular | 2.8.3.1, 6.2.1.1, 6.2.1.17 | AMIS_38010 or AMIS_25560 or AMIS_3110 | -
MNXR4458_i: 3-Hydroxypropionyl-CoA hydro-lyase | H2O + acryloyl-CoA(4-) ⇌ 3-hydroxypropanoyl-CoA(4-) | intracellular | 4.2.1.116, 4.2.1.17 | AMIS_19260 or AMIS_19440 or AMIS_21700 or AMIS_39540 or AMIS_43190 or AMIS_60620 | -
MNXR4375_i: ATP:propanoate phosphotransferase | ATP + propionate ⇌ propanoyl phosphate + ADP | intracellular | 2.7.2.1, 2.7.2.15 | AMIS_72810 | -
MNXR4958_i: Succinate:CoA ligase (ADP-forming) | ADP + phosphate + succinyl-CoA(5-) ⇌ CoA + succinate(2-) + ATP | intracellular | 6.2.1.4, 6.2.1.5 | AMIS_7160 or AMIS_7170 | -
MNXR55927_i: Succinate:CoA ligase (GDP-forming) | H(+) + CoA + succinate(2-) + GTP ⇌ GDP(2-) + phosphate + succinyl-CoA(5-) | intracellular | 6.2.1.4 | AMIS_7160 or AMIS_7170 | -
MNXR3604_i: (R)-Methylmalonyl-CoA CoA-carbonylmutase | succinyl-CoA(5-) ⇌ (R)-methylmalonyl-CoA(5-) | intracellular | 5.4.99.2 | AMIS_7150 or AMIS_71640 or AMIS_74620 | -
MNXR3601_i: Methylmalonyl-CoA epimerase | (R)-methylmalonyl-CoA(5-) ⇌ (S)-methylmalonyl-CoA(5-) | intracellular | 5.1.99.1 | AMIS_71690 | -